Lactobacillus similis DSM 23365 = JCM 2765 (Tjmoutinho/Lactobacillus): Lysine degradation
Organism: Secundilactobacillus similis DSM 23365 = JCM 2765
3 reactions and 2 genes.
The model file names no subsystems; reactions are grouped by the subsystem or pathway that their identifiers have in BiGG, VMH, KEGG or MetaCyc, so a group may be only a fragment of its pathway.

1. 6-Amino-2-oxohexanoate cyclation
   2-Oxo-6-aminocaproate => H2O + H+ + delta1-Piperideine-2-carboxylate  (cytosol)

2. D-2,6-Diaminohexanoic acid 5,6-aminomutase, EC 5.4.3.4
   D-Lysine <=> 2,5-Diaminohexanoate  (cytosol)
   Genes: 1423804_._3_._peg_._1292

3. N2-(D-1-carboxylethyl)-L-lysine:NADP+ oxidoreductase (L-lysine-forming), EC 1.5.1.16
   H2O + NADP + Lysopine <=> NADPH + Pyruvate + L-Lysine + H+  (cytosol)
   Genes: 1423804_._3_._peg_._2813

Genes: 1423804_._3_._peg_._1292, 1423804_._3_._peg_._2813